Methane metabolism in Salmonella enterica subsp enterica serovar Agona str 53 F 08
Subsystem of AGORA2 Salmonella enterica subsp enterica serovar Agona str 53 F 08, a genome-scale metabolic model of Salmonella enterica subsp enterica serovar Agona str 53 F 08, version 2.01. It holds 5 reactions and 6 genes.

reaction | equation | compartment | EC | gene rule | PMID
6P3HXI: 6-phospho-3-hexuloisomerase | D-arabino-6-Phospho-hex-3-ulose <=> D-Fructose 6-phosphate | cytosol | 5.3.1.27 | SA53_RS12175 or (SA53_RS13405 or WP_001149561.1) | -
FALDGAT: alpha,beta-Dihydroxyethyl-TPP:formaldehyde glycolaldehydetransferase | alpha,beta-Dihydroxyethyl-ThDP + formaldehyde <=> glycerone + proton + Thiamine diphosphate | cytosol | - | WP_000006778.1 | -
X5PGAT: D-Xylulose-5-phosphate:formaldehyde glycolaldehydetransferase | formaldehyde + D-xylulose 5-phosphate(2-) <=> glycerone + Glyceraldehyde 3-phosphate | cytosol | - | WP_000006778.1 | -
FALDH2: formaldehyde dehydrogenase | hydroxymethylglutathione + Nicotinamide adenine dinucleotide <=> S-formylglutathionate(1-) + proton + Nicotinamide adenine dinucleotide - reduced | cytosol | 1.1.1, 1.1.1.284 | SA53_RS17735 | -
SHMGTyOX: S-(hydroxymethyl)glutathione:NADP+ oxidoreductase | S-(hydroxymethyl)glutathione(1-) + Nicotinamide adenine dinucleotide phosphate <=> S-formylglutathionate(1-) + proton + Nicotinamide adenine dinucleotide phosphate - reduced | cytosol | 1.1.1.284 | WP_000646110.1 or SA53_RS17735 | -